valproate beta-oxidation in an organism or community that the file does not name
Subsystem of filtered-Reactions.tbl (DriesClose/Validation-PaRMMoSaHN), a genome-scale metabolic model of an organism or community that the file does not name. It holds 44 reactions and 7 genes.

- CoA + 3-Oxoadipyl-CoA => Acetyl-CoA + Succinyl-CoA in the cytosol. Succinyl-CoA:acetyl-CoA C-acyltransferase (EC 2.3.1.9, 2.3.1.16), encoded by EGBHEG_13825 or EGBHEG_24725. KEGG R00829; MetaNetX MNXR94967.
- Acetyl-CoA + Propionyl-CoA <=> CoA + 2-Methylacetoacetyl-CoA in the cytosol. acetyl-CoA:propanoyl-CoA 2-C-acetyltransferase (EC 2.3.1.9, 2.3.1.16), encoded by EGBHEG_13825 or EGBHEG_24725. KEGG R00927; MetaNetX MNXR95195.
- Acetyl-CoA + Butyryl-CoA <=> CoA + 3-Oxohexanoyl-CoA in the cytosol. butanoyl-CoA:acetyl-CoA C-butanoyltransferase (EC 2.3.1.9, 2.3.1.16), encoded by EGBHEG_13825 or EGBHEG_24725. KEGG R01177; MetaNetX MNXR95196.
- NAD + (S)-Hydroxyhexanoyl-CoA <=> H+ + NADH + 3-Oxohexanoyl-CoA in the cytosol. (S)-Hydroxyhexanoyl-CoA:NAD+ oxidoreductase (EC 1.1.1.35), encoded by EGBHEG_23535. KEGG R04748; MetaNetX MNXR100543.
- Acetyl-CoA + Octanoyl-CoA <=> CoA + 3-Oxodecanoyl-CoA in the cytosol. Octanoyl-CoA:acetyl-CoA C-acyltransferase (EC 2.3.1.9, 2.3.1.16), encoded by EGBHEG_13825 or EGBHEG_24725. KEGG R03778; MetaNetX MNXR95198.
- NAD + (S)-Hydroxydecanoyl-CoA <=> H+ + NADH + 3-Oxodecanoyl-CoA in the cytosol. (S)-Hydroxydecanoyl-CoA:NAD+ oxidoreductase (EC 1.1.1.35), encoded by EGBHEG_23535. KEGG R04743; MetaNetX MNXR100545.
- Acetyl-CoA + Myristoyl-CoA <=> CoA + 3-Oxopalmitoyl-CoA in the cytosol. myristoyl-CoA:acetylCoA C-myristoyltransferase (EC 2.3.1.9, 2.3.1.16), encoded by EGBHEG_13825 or EGBHEG_24725. KEGG R03991; MetaNetX MNXR95203.
- NAD + (S)-3-Hydroxyhexadecanoyl-CoA <=> H+ + NADH + 3-Oxopalmitoyl-CoA in the cytosol. (S)-3-Hydroxyhexadecanoyl-CoA:NAD+ oxidoreductase (EC 1.1.1.35), encoded by EGBHEG_23535. KEGG R04737; MetaNetX MNXR100548.
- Acetyl-CoA + Decanoyl-CoA <=> CoA + 3-Oxododecanoyl-CoA in the cytosol. Decanoyl-CoA:acetyl-CoA C-acyltransferase (EC 2.3.1.9, 2.3.1.16), encoded by EGBHEG_13825 or EGBHEG_24725. KEGG R04742; MetaNetX MNXR95200.
- NAD + (S)-3-Hydroxydodecanoyl-CoA <=> H+ + NADH + 3-Oxododecanoyl-CoA in the cytosol. (S)-3-Hydroxydodecanoyl-CoA:NAD+ oxidoreductase (EC 1.1.1.35), encoded by EGBHEG_23535. KEGG R04741; MetaNetX MNXR100546.
- Acetyl-CoA + Hexanoyl-CoA <=> CoA + 3-Oxooctanoyl-CoA in the cytosol. Hexanoyl-CoA:acetyl-CoA C-acyltransferase (EC 2.3.1.9, 2.3.1.16), encoded by EGBHEG_13825 or EGBHEG_24725. KEGG R04747; MetaNetX MNXR109092.
- NAD + (S)-Hydroxyoctanoyl-CoA <=> H+ + NADH + 3-Oxooctanoyl-CoA in the cytosol. (S)-Hydroxyoctanoyl-CoA:NAD+ oxidoreductase (EC 1.1.1.35), encoded by EGBHEG_23535. KEGG R04745; MetaNetX MNXR100544.
- CoA + Benzoyl acetyl-CoA <=> H+ + Acetyl-CoA + Benzoyl-CoA in the cytosol. rxn03796 (EC 2.3.1.9, 2.3.1.16), encoded by EGBHEG_13825 or EGBHEG_24725. KEGG R05506; MetaNetX MNXR109642.
- Acetyl-CoA + Acyl-CoA <=> CoA + 3-Oxoacyl-CoA in the cytosol. Acyl-CoA:acetyl-CoA C-acyltransferase (EC 2.3.1.9, 2.3.1.16), encoded by EGBHEG_13825 or EGBHEG_24725. KEGG R00391; MetaNetX MNXR100928.
- NAD + (S)-3-Hydroxyacyl-CoA <=> H+ + NADH + 3-Oxoacyl-CoA in the cytosol. (3S)-3-Hydroxyacyl-CoA:NAD+ oxidoreductase (EC 1.1.1.35), encoded by EGBHEG_23535. KEGG R01778; MetaNetX MNXR100551.
- Acetyl-CoA + Lauroyl-CoA <=> CoA + 3-Oxotetradecanoyl-CoA in the cytosol. Lauroyl-CoA:acetyl-CoA C-acyltransferase (EC 2.3.1.9, 2.3.1.16), encoded by EGBHEG_13825 or EGBHEG_24725. KEGG R03858; MetaNetX MNXR95201.
- H+ + NADH + 3-Oxotetradecanoyl-CoA => NAD + (S)-3-Hydroxytetradecanoyl-CoA in the cytosol. (S)-3-Hydroxytetradecanoyl-CoA:NAD+ oxidoreductase (EC 1.1.1.35), encoded by EGBHEG_23535. KEGG R04739; MetaNetX MNXR100547.
- Acetyl-CoA + OPC6-CoA <=> CoA + 3-Oxo-OPC8-CoA in the cytosol. rxn07681 (EC 2.3.1.9, 2.3.1.16), encoded by EGBHEG_13825 or EGBHEG_24725. KEGG R07891; MetaNetX MNXR111474.
- NAD + 3-Hydroxy-OPC8-CoA <=> H+ + NADH + 3-Oxo-OPC8-CoA in the cytosol. rxn07680 (EC 1.1.1.35), encoded by EGBHEG_23535. KEGG R07890; MetaNetX MNXR111473.
- Acetyl-CoA + OPC4-CoA <=> CoA + 3-Oxo-OPC6-CoA in the cytosol. rxn07685 (EC 2.3.1.9, 2.3.1.16), encoded by EGBHEG_13825 or EGBHEG_24725. KEGG R07895; MetaNetX MNXR111478.
- NAD + 3-Hydroxy-OPC6-CoA <=> H+ + NADH + 3-Oxo-OPC6-CoA in the cytosol. rxn07684 (EC 1.1.1.35), encoded by EGBHEG_23535. KEGG R07894; MetaNetX MNXR111477.
- Acetyl-CoA + (+)-7-Isojasmonic acid CoA <=> CoA + 3-Oxo-OPC4-CoA in the cytosol. rxn07689 (EC 2.3.1.9, 2.3.1.16), encoded by EGBHEG_13825 or EGBHEG_24725. KEGG R07899; MetaNetX MNXR111482.
- NAD + 3-Hydroxy-OPC4-CoA <=> H+ + NADH + 3-Oxo-OPC4-CoA in the cytosol. rxn07688 (EC 1.1.1.35), encoded by EGBHEG_23535. KEGG R07898; MetaNetX MNXR111481.
- Acetyl-CoA + (4Z,7Z,10Z,13Z,16Z,19Z)-Docosahexaenoyl-CoA <=> CoA + (6Z,9Z,12Z,15Z,18Z,21Z)-3-Oxotetracosahexa-6,9,12,15,18,21-enoyl-CoA in the cytosol. rxn07727 (EC 2.3.1.9, 2.3.1.16), encoded by EGBHEG_13825 or EGBHEG_24725. KEGG R07937; MetaNetX MNXR111520.
- Acetyl-CoA + (4Z,7Z,10Z,13Z,16Z)-Docosapentaenoyl-CoA <=> CoA + (6Z,9Z,12Z,15Z,18Z)-3-Oxotetracosapenta-6,9,12,15,18-enoyl-CoA in the cytosol. rxn07743 (EC 2.3.1.9, 2.3.1.16), encoded by EGBHEG_13825 or EGBHEG_24725. KEGG R07953; MetaNetX MNXR111536.
- CoA + 7-Methyl-3-oxo-6-octenoyl-CoA <=> Acetyl-CoA + 5-Methylhex-4-enoyl-CoA in the cytosol. 7-methyl-3-oxo-6-octenoyl-CoA:acetyl-CoA C-acyltransferase (EC 2.3.1.9, 2.3.1.16), encoded by EGBHEG_13825 or EGBHEG_24725. KEGG R08091; MetaNetX MNXR111670.
- CoA + 5-Methyl-3-oxo-4-hexenoyl-CoA <=> H+ + Acetyl-CoA + Dimethylacryloyl-CoA in the cytosol. 3-methylcrotonyl-CoA:acetyl-CoA C-acyltransferase (EC 2.3.1.9, 2.3.1.16), encoded by EGBHEG_13825 or EGBHEG_24725. KEGG R08095; MetaNetX MNXR111674.
- Crotonyl-CoA + FADH2 => H+ + FAD + Butyryl-CoA in the cytosol. Butanoyl-CoA:oxygen 2-oxidoreductase (EC 1.3.8.1), encoded by EGBHEG_05725 or EGBHEG_11625 or EGBHEG_14245 or EGBHEG_23550. KEGG R01175; MetaNetX MNXR95302.
- ATP + CoA + Butyrate => PPi + H+ + AMP + Butyryl-CoA in the cytosol. Butanoate:CoA ligase (AMP-forming) (EC 6.2.1.3), no gene assigned. KEGG R01176; MetaNetX MNXR106852.
- NAD + (S)-3-Hydroxybutyryl-CoA <=> H+ + NADH + Acetoacetyl-CoA in the cytosol. (S)-3-Hydroxybutanoyl-CoA:NAD+ oxidoreductase (EC 1.1.1.35), encoded by EGBHEG_23535. KEGG R01975; MetaNetX MNXR100541.
- O2 + 2 Isobutyryl-CoA => 2 H2O + 2 Methacrylyl-CoA in the cytosol. 2-Methylpropanoyl-CoA:oxygen 2,3-oxidoreductase (EC 1.3.8.1), encoded by EGBHEG_05725 or EGBHEG_11625 or EGBHEG_14245 or EGBHEG_23550.
- H+ + FAD + Hexanoyl-CoA <=> FADH2 + (2E)-Hexenoyl-CoA in the cytosol. Hexanoyl-CoA:(acceptor) 2,3-oxidoreductase (EC 1.3.8.1), encoded by EGBHEG_05725 or EGBHEG_11625 or EGBHEG_14245 or EGBHEG_23550. KEGG R04751; MetaNetX MNXR109093.
- NAD + 3alpha,7alpha,24-Trihydroxy-5beta-cholestanoyl-CoA <=> H+ + NADH + 3alpha,7alpha-Dihydroxy-5beta-24-oxocholestanoyl-CoA in the cytosol. 3alpha,7alpha,24-trihydroxy-5beta-cholestanoyl-CoA:NAD+ oxidoreductase (EC 1.1.1.35), encoded by EGBHEG_23535. KEGG R04810; MetaNetX MNXR109134.
- CoA + 3alpha,7alpha-Dihydroxy-5beta-24-oxocholestanoyl-CoA => Propionyl-CoA + Chenodeoxyglycocholoyl-CoA in the cytosol. acetyl-CoA C-acyltransferase, putative / 3-ketoacyl-CoA thiolase, putative (EC 2.3.1.9, 2.3.1.16), encoded by EGBHEG_13825 or EGBHEG_24725.
- NAD + 3alpha,7alpha,12alpha,24-Tetrahydroxy-5beta-cholestanoyl-CoA <=> H+ + NADH + 3alpha,7alpha,12alpha-Trihydroxy-5beta-24-oxocholestanoyl-CoA in the cytosol. 3alpha,7alpha,12alpha,24-tetrahydroxy-5beta-cholestanoyl-CoA:NAD+ oxidoreductase (EC 1.1.1.35), encoded by EGBHEG_23535. KEGG R04812; MetaNetX MNXR109136.
- NAD + (24R,25R)-3alpha,7alpha,12alpha,24-Tetrahydroxy-5beta-cholestan-26- oyl-CoA <=> H+ + NADH + 3alpha,7alpha,12alpha-Trihydroxy-5beta-24-oxocholestanoyl-CoA in the cytosol. 3alpha,7alpha,12alpha,24-tetrahydroxy-5beta-cholestanoyl-CoA:NAD+ oxidoreductase (EC 1.1.1.35), encoded by EGBHEG_23535.
- NAD + (Hydroxymethylphenyl)succinyl-CoA <=> H+ + NADH + Benzoylsuccinyl-CoA in the cytosol. (3S)-3-Hydroxyacyl-CoA:NAD+ oxidoreductase (EC 1.1.1.35), encoded by EGBHEG_23535. KEGG R05575; MetaNetX MNXR109693.
- H+ + NADH + 3-Oxoadipyl-CoA => NAD + (3S)-3-Hydroxyadipyl-CoA in the cytosol. (S)-3-hydroxyacyl-CoA:NAD+ oxidoreductase (EC 1.1.1.35), encoded by EGBHEG_23535. KEGG R06941; MetaNetX MNXR100555.
- NAD + 3-Hydroxy-5-methylhex-4-enoyl-CoA <=> H+ + NADH + 5-Methyl-3-oxo-4-hexenoyl-CoA in the cytosol. 3-hydroxy-5-methylhex-4-enoyl-CoA:NAD+ oxidoreductase (EC 1.1.1.35), encoded by EGBHEG_23535. KEGG R08094; MetaNetX MNXR111673.
- NAD + (S)-3-Hydroxyoctadecanoyl-CoA => H+ + NADH + 3-Oxostearoyl-CoA in the cytosol. 3-hydroxyacyl-CoA dehydrogenase (3-oxooctadecanoyl-CoA) (EC 1.1.1.35), encoded by EGBHEG_23535.
- CoA + 3-Oxostearoyl-CoA => H+ + Acetyl-CoA + Palmitoyl-CoA in the cytosol. 3-ketoacyl-CoA thiolase (EC 2.3.1.9, 2.3.1.16), encoded by EGBHEG_13825 or EGBHEG_24725.
- NAD + (2R)-3-hydroxy-2-methylpropanoate <=> H+ + NADH + (2S)-2-methyl-3-oxopropanoate in the cytosol. 3-Hydroxy-2-methylpropanoate:NAD+ oxidoreductase (EC 1.1.1.35), encoded by EGBHEG_23535.
- H+ + NADH + Tiglyl-CoA => NAD + 2-Methylbutyryl-CoA in the cytosol. 2-methyl-branched-chain-acyl-CoA:NAD+ 2-oxidoreductase (EC 1.3.8.5, 1.3.1.52), encoded by EGBHEG_05725 or EGBHEG_11625 or EGBHEG_14245 or EGBHEG_23550.
- O2 + 2 2-Methylbutyryl-CoA => 2 H2O + 2 Tiglyl-CoA in the cytosol. (S)-2-methylbutanoyl-CoA:oxygen 2,3-oxidoreductase (EC 1.3.8.1), encoded by EGBHEG_05725 or EGBHEG_11625 or EGBHEG_14245 or EGBHEG_23550.

Genes: EGBHEG_13825, EGBHEG_24725, EGBHEG_05725, EGBHEG_11625, EGBHEG_14245, EGBHEG_23550, EGBHEG_23535